One subsystem of SRR9274673.asm1 (Gibbons-Lab/2021_microbiome_course_data), a genome-scale metabolic model of an organism or community that the file does not name: 21 reactions and 27 genes.
The model file names no subsystems; reactions are grouped by the subsystem or pathway that their identifiers have in BiGG, VMH, KEGG or MetaCyc, so a group may be only a fragment of its pathway.

1. 3-deoxy-D-arabino-heptulosonate 7-phosphate synthetase, EC 2.5.1.54
   D-Erythrose 4-phosphate + H2O + Phosphoenolpyruvate -> 2-Dehydro-3-deoxy-D-arabino-heptonate 7-phosphate + Phosphate  (cytosol)
   Genes: k141_57_18
   Rhea 14717, 14718; KEGG R01826; MetaNetX MNXR97218

2. 3-dehydroquinate synthase, EC 4.2.3.4
   2-Dehydro-3-deoxy-D-arabino-heptonate 7-phosphate -> 3-Dehydroquinate + Phosphate  (cytosol)
   Genes: k141_169_30 or k141_39_3
   Rhea 21968, 21969; KEGG R03083; MetaNetX MNXR97447

3. 3-dehydroquinate dehydratase, irreversible, EC 4.2.1.10
   3-Dehydroquinate -> 3-Dehydroshikimate + H2O  (cytosol)
   Genes: k141_169_30 or k141_200_105 or k141_65_44
   Rhea 21096, 21097; KEGG R03084; MetaNetX MNXR97449

4. Shikimate dehydrogenase, EC 1.1.1.25, 1.1.1.282
   3-Dehydroshikimate + H+ + Nicotinamide adenine dinucleotide phosphate - reduced <-> Nicotinamide adenine dinucleotide phosphate + Shikimate  (cytosol)
   Genes: k141_169_30 or k141_313_241
   Rhea 17737, 17738; KEGG R02413; MetaNetX MNXR104378

5. Shikimate kinase, EC 2.7.1.71
   ATP + Shikimate -> ADP + H+ + Shikimate 5-phosphate  (cytosol)
   Genes: k141_169_30 or k141_39_3 or k141_42_15
   Rhea 13121, 13122; KEGG R02412; MetaNetX MNXR104379

6. 3-phosphoshikimate 1-carboxyvinyltransferase, EC 2.5.1.19
   Phosphoenolpyruvate + Shikimate 5-phosphate <-> 5-O-(1-Carboxyvinyl)-3-phosphoshikimate + Phosphate  (cytosol)
   Genes: k141_169_30
   Rhea 21256, 21257; KEGG R03460; MetaNetX MNXR103226

7. Chorismate synthase, EC 4.2.3.5
   5-O-(1-Carboxyvinyl)-3-phosphoshikimate -> Chorismate + Phosphate  (cytosol)
   Genes: k141_54_53
   Rhea 21020, 21021; KEGG R01714; MetaNetX MNXR96709

8. Anthranilate synthase, EC 4.1.3.27
   Chorismate + L-Glutamine -> Anthranilate + L-Glutamate + H+ + Pyruvate  (cytosol)
   Genes: k141_173_72 or k141_173_73 or (k141_173_72 and k141_173_73) or (k141_173_72 and k141_173_74)
   Rhea 21732, 21733; KEGG R00986; MetaNetX MNXR95843

9. Anthranilate phosphoribosyltransferase, EC 2.4.2.18
   Anthranilate + 5-Phospho-alpha-D-ribose 1-diphosphate -> Diphosphate + N-(5-Phospho-D-ribosyl)anthranilate  (cytosol)
   Genes: k141_173_72 or k141_173_73 or k141_173_74
   Rhea 11768, 11769; KEGG R01073; MetaNetX MNXR95842

10. Phosphoribosylanthranilate isomerase (irreversible), EC 5.3.1.24
   N-(5-Phospho-D-ribosyl)anthranilate -> 1-(2-Carboxyphenylamino)-1-deoxy-D-ribulose 5-phosphate  (cytosol)
   Genes: k141_123_23 or k141_173_75 or k141_173_76
   Rhea 21540, 21541; KEGG R03509; MetaNetX MNXR103156

11. Indole-3-glycerol-phosphate synthase, EC 4.1.1.48
   1-(2-Carboxyphenylamino)-1-deoxy-D-ribulose 5-phosphate + H+ -> C'-(3-Indolyl)-glycerol 3-phosphate + CO2 + H2O  (cytosol)
   Genes: k141_173_73 or k141_173_75
   Rhea 23476, 23477; KEGG R03508; MetaNetX MNXR100814

12. Tryptophan synthase (indoleglycerol phosphate), EC 4.2.1.20
   C'-(3-Indolyl)-glycerol 3-phosphate + L-Serine -> Glyceraldehyde 3-phosphate + H2O + L-Tryptophan  (cytosol)
   Genes: k141_173_71 or k141_173_77 or (k141_173_71 and k141_173_77) or (k141_173_77 and k141_65_108) or (k141_173_71 and k141_173_77 and k141_65_108)
   Rhea 10532, 10533; KEGG R02722; MetaNetX MNXR104343

13. Tryptophanase (L-tryptophan), EC 4.1.99.1
   H2O + L-Tryptophan <-> Indole + Ammonium + Pyruvate  (cytosol)
   Genes: k141_20_17
   Rhea 19553, 19554; KEGG R00673; MetaNetX MNXR104941

14. Tryptophan synthase (indole), EC 4.2.1.122, 4.2.1.20
   Indole + L-Serine -> H2O + L-Tryptophan  (cytosol)
   Genes: k141_173_71 or k141_65_108 or (k141_173_71 and k141_173_77)
   Rhea 26434, 26435; KEGG R00674; MetaNetX MNXR104946

15. Tryptophan synthase (indoleglycerol phosphate), EC 4.1.2.8, 4.2.1.20
   C'-(3-Indolyl)-glycerol 3-phosphate -> Glyceraldehyde 3-phosphate + Indole  (cytosol)
   Genes: k141_173_71 or k141_173_77 or (k141_173_71 and k141_173_77)
   Rhea 14081, 14082; KEGG R02340; MetaNetX MNXR99889

16. Phenylalanine transaminase, EC 2.6.1.1, 2.6.1.5, 2.6.1.57, 2.6.1.9
   2-Oxoglutarate + L-Phenylalanine <-> L-Glutamate + Phenylpyruvate  (cytosol)
   Genes: k141_133_8 or k141_173_54 or k141_178_82 or k141_20_47 or k141_34_11 or k141_57_19 or k141_78_180
   Rhea 25152, 25153; KEGG R00694; MetaNetX MNXR126234

17. Tyrosine transaminase, EC 2.6.1.1, 2.6.1.5, 2.6.1.57, 2.6.1.9
   2-Oxoglutarate + L-Tyrosine <-> 3-(4-Hydroxyphenyl)pyruvate + L-Glutamate  (cytosol)
   Genes: k141_133_8 or k141_173_54 or k141_178_82 or k141_20_47 or k141_34_11 or k141_57_19 or k141_78_180
   Rhea 15093, 15094; KEGG R00734; MetaNetX MNXR105000

18. Tyrosine transaminase  irreversible, EC 2.6.1.1, 2.6.1.5, 2.6.1.57, 2.6.1.9
   3-(4-Hydroxyphenyl)pyruvate + L-Glutamate -> 2-Oxoglutarate + L-Tyrosine  (cytosol)
   Genes: k141_34_11 or k141_78_180
   Rhea 15093, 15094; KEGG R00734; MetaNetX MNXR105000

19. Chorismate mutase, EC 5.4.99.5
   Chorismate -> Prephenate  (cytosol)
   Genes: k141_57_17 or k141_57_18 or k141_57_20
   Rhea 13897, 13898; KEGG R01715; MetaNetX MNXR96708

20. Prephenate dehydrogenase, EC 1.3.1.12
   Nicotinamide adenine dinucleotide + Prephenate -> 3-(4-Hydroxyphenyl)pyruvate + CO2 + Nicotinamide adenine dinucleotide - reduced  (cytosol)
   Genes: k141_57_17
   Rhea 13869, 13870; KEGG R01728; MetaNetX MNXR103121

21. Prephenate dehydratase, EC 4.2.1.51, 4.2.1.91
   H+ + Prephenate -> CO2 + H2O + Phenylpyruvate  (cytosol)
   Genes: k141_57_20
   Rhea 21648, 21649; KEGG R01373; MetaNetX MNXR126086

Genes: k141_173_72, k141_173_73, k141_173_74, k141_57_17, k141_57_18, k141_57_20, k141_54_53, k141_169_30, k141_39_3, k141_200_105, k141_65_44, k141_173_75, k141_133_8, k141_173_54, k141_178_82, k141_20_47, k141_34_11, k141_57_19, k141_78_180, k141_123_23, k141_173_76, k141_313_241, k141_42_15, k141_20_17, k141_173_71, k141_173_77, k141_65_108

Subsystem: Tyrosine, Tryptophan, and Phenylalanine Metabolism